Transport in an organism or community that the file does not name (part 2 of 2)
Subsystem of iJB1325_ATCC1015 (ModelSEED/ModelSEEDDatabase), a genome-scale metabolic model of an organism or community that the file does not name. It holds 441 reactions and 175 genes.
The model file names no subsystems; reactions are grouped by the subsystem or pathway that their identifiers have in BiGG, VMH, KEGG or MetaCyc, so a group may be only a fragment of its pathway.

reaction | equation | compartment | EC | gene rule | PMID
r2830: Peroxisomal isocitrate transport | Isocitrate [cytoplasm] → Isocitrate [peroxisome] | several | - | - | -
r2609: Malate transport | (S)-Malate [cytoplasm] ⇌ (S)-Malate [peroxisome] | several | - | - | -
r1136 | Fumarate (extracellular) [extracellular] ⇌ Fumarate [cytoplasm] | several | - | - | -
r1175 | Fumarate [cytoplasm] ⇌ Fumarate (mitochondrial) [mitochondria] | several | - | 1223085 | -
r1140 | Oxalate (extracellular) [extracellular] ⇌ Oxalate [cytoplasm] | several | - | - | -
r1132 | Oxaloacetate (extracellular) [extracellular] ⇌ Oxaloacetate [cytoplasm] | several | - | - | -
r1173 | Oxaloacetate [cytoplasm] ⇌ Oxaloacetate (mitochondrial) [mitochondria] | several | - | 41991 | -
r2606: Oxaloactetate transport | Oxaloacetate [cytoplasm] ⇌ Oxaloacetate [peroxisome] | several | - | - | -
r1130 | Succinate (extracellular) [extracellular] ⇌ Succinate [cytoplasm] | several | - | - | -
r1174 | Succinate [cytoplasm] ⇌ Succinate (mitochondrial) [mitochondria] | several | - | 1223085 | -
r1036 | D-Galactonate (extracellular) [extracellular] ⇌ D-Galactonate [cytoplasm] | several | - | - | -
r1035 | D-Galacturonate (extracellular) [extracellular] ⇌ D-Galacturonate [cytoplasm] | several | - | gatA | -
r1045 | D-Gluconate (extracellular) [extracellular] ⇌ D-Gluconate [cytoplasm] | several | - | - | -
r1179 | D-Glucuronate (extracellular) [extracellular] ⇌ D-Glucuronate [cytoplasm] | several | - | - | -
r1063 | Tartrate (extracellular) [extracellular] ⇌ Tartrate [cytoplasm] | several | - | - | -
r1067 | Propanoate (extracellular) [extracellular] ⇌ Propanoate [cytoplasm] | several | - | - | -
r1191 | Propanoate (mitochondrial) [mitochondria] ⇌ Propanoate [cytoplasm] | several | - | - | -
r1096 | Quinate (extracellular) [extracellular] ⇌ Quinate [cytoplasm] | several | - | - | -
r1097 | Shikimate (extracellular) [extracellular] ⇌ Shikimate [cytoplasm] | several | - | - | -
r1185 | 4-Aminobutanoate (extracellular) [extracellular] ⇌ 4-Aminobutanoate [cytoplasm] | several | - | 210724 or 1152897 or 1081155 | -
r1186 | 4-Aminobutanoate [cytoplasm] ⇌ 4-Aminobutanoate (mitochondrial) [mitochondria] | several | - | - | -
r1098 | Glycine (extracellular) [extracellular] ⇌ Glycine [cytoplasm] | several | - | - | -
r1099 | L-Alanine (extracellular) [extracellular] ⇌ L-Alanine [cytoplasm] | several | - | - | -
r2605: Alanine transport | L-Alanine [cytoplasm] ⇌ L-Alanine [peroxisome] | several | - | - | -
r1100 | beta-Alanine (extracellular) [extracellular] ⇌ beta-Alanine [cytoplasm] | several | - | - | -
r1101 | L-Arginine (extracellular) [extracellular] ⇌ L-Arginine [cytoplasm] | several | - | - | -
r1159 | L-Arginine (mitchondrial) [mitochondria] ⇌ L-Arginine [cytoplasm] | several | - | - | -
r1102 | L-Asparagine (extracellular) [extracellular] ⇌ L-Asparagine [cytoplasm] | several | - | - | -
r1103 | L-Aspartate (extracellular) [extracellular] ⇌ L-Aspartate [cytoplasm] | several | - | 202078 | -
r1160 | L-Aspartate (mitochondrial) [mitochondria] ⇌ L-Aspartate [cytoplasm] | several | - | - | -
r1157 | L-Aspartate (mitochondrial) [mitochondria] + L-Glutamate [cytoplasm] ⇌ L-Aspartate [cytoplasm] + L-Glutamate (mitochondrial) [mitochondria] | several | - | 1105193 | -
r2391: Glutamate transport | L-Glutamate [cytoplasm] ⇌ L-Glutamate (mitochondrial) [mitochondria] | several | - | 1105193 | -
r1104 | L-Cysteine (extracellular) [extracellular] ⇌ L-Cysteine [cytoplasm] | several | - | - | -
r1105 | L-Glutamate (extracellular) [extracellular] ⇌ L-Glutamate [cytoplasm] | several | - | 202078 | -
r1106 | L-Glutamine (extracellular) [extracellular] ⇌ L-Glutamine [cytoplasm] | several | - | - | -
r1107 | L-Histidine (extracellular) [extracellular] ⇌ L-Histidine [cytoplasm] | several | - | - | -
r1108 | L-Isoleucine (extracellular) [extracellular] ⇌ L-Isoleucine [cytoplasm] | several | - | - | -
r1162 | L-Isoleucine (mitochondrial) [mitochondria] ⇌ L-Isoleucine [cytoplasm] | several | - | - | -
r1109 | L-Leucine (extracellular) [extracellular] ⇌ L-Leucine [cytoplasm] | several | - | - | -
r1161 | L-Leucine (mitochondrial) [mitochondria] ⇌ L-Leucine [cytoplasm] | several | - | - | -
r1110 | L-Lysine (extracellular) [extracellular] ⇌ L-Lysine [cytoplasm] | several | - | - | -
r1165 | L-Lysine (mitochondrial) [mitochondria] ⇌ L-Lysine [cytoplasm] | several | - | - | -
r1111 | L-Methionine (extracellular) [extracellular] ⇌ L-Methionine [cytoplasm] | several | - | 1110935 | -
r1112 | L-Phenylalanine (extracellular) [extracellular] ⇌ L-Phenylalanine [cytoplasm] | several | - | - | -
r1113 | L-Proline (extracellular) [extracellular] ⇌ L-Proline [cytoplasm] | several | - | 1224640 | -
r1114 | L-Serine (extracellular) [extracellular] ⇌ L-Serine [cytoplasm] | several | - | - | -
r1115 | L-Threonine (extracellular) [extracellular] ⇌ L-Threonine [cytoplasm] | several | - | - | -
r1158 | L-Threonine (mitochondrial) [mitochondria] ⇌ L-Threonine [cytoplasm] | several | - | - | -
r1080 | L-Tryptophan (extracellular) [extracellular] ⇌ L-Tryptophan [cytoplasm] | several | - | - | -
r1116 | L-Tyrosine (extracellular) [extracellular] ⇌ L-Tyrosine [cytoplasm] | several | - | - | -
r1117 | L-Valine (extracellular) [extracellular] ⇌ L-Valine [cytoplasm] | several | - | - | -
r1164 | L-Valine (mitochondrial) [mitochondria] ⇌ L-Valine [cytoplasm] | several | - | - | -
r1184 | L-Citrulline (extracellular) [extracellular] ⇌ L-Citrulline [cytoplasm] | several | - | - | -
r1183 | L-Citrulline [cytoplasm] ⇌ L-Citrulline (mitochondrial) [mitochondria] | several | - | - | -
r1187 | L-Ornithine (extracellular) [extracellular] ⇌ L-Ornithine [cytoplasm] | several | - | - | -
r1163 | L-Ornithine (mitochondrial) [mitochondria] ⇌ L-Ornithine [cytoplasm] | several | - | 1138126 | -
r1068 | Propionaldehyde (extracellular) [extracellular] ⇌ Propionaldehyde [cytoplasm] | several | - | - | -
r1070 | Acetaldehyde (extracellular) [extracellular] ⇌ Acetaldehyde [cytoplasm] | several | - | - | -
r1148 | Acetaldehyde [cytoplasm] ⇌ Acetaldehyde (mitochondrial) [mitochondria] | several | - | - | -
r1167 | 5,10-Methylenetetrahydrofolate [cytoplasm] ⇌ 5,10-Methylenetetrahydrofolate (mitochondrial) [mitochondria] | several | - | - | -
r1177 | Carbamoyl phosphate [cytoplasm] ⇌ Carbamoyl phosphate (Mitochondrial) [mitochondria] | several | - | - | -
r1155 | 3-Oxoadipate [cytoplasm] ⇌ 3-Oxoadipate (mitochondrial) [mitochondria] | several | - | - | -
r1133 | Glyoxylate [cytoplasm] ⇌ Glyoxylate (extracellular) [mitochondria] | several | - | - | -
r1400: Ammonium transport | Ammonium [extracellular] ⇌ Ammonium [cytoplasm] | several | - | 1107601 or 1113865 | -
r1500: nitrite transporter | Nitrite [extracellular] ⇌ Nitrite [cytoplasm] | several | - | 1133905 or 1189116 | -
r1501: D-Glucosamine transport | D-Glucosamine [extracellular] ⇌ D-Glucosamine [cytoplasm] | several | - | - | -
r1001: UDP-Galactose (furanose) transport | UDP-galactose (furanose) [cytoplasm] ⇌ UDP-galactose (furanose) [Golgi] | several | - | UgtA or UgtB | -
r1002: GDP-Mannose transport | GDP-mannose [cytoplasm] ⇌ GDP-mannose [Golgi] | several | - | gmtA | -
r1006: Inositol transport | myo-Inositol [extracellular] ⇌ myo-Inositol [cytoplasm] | several | - | - | -
r1913: acetamide transport | acetamide [extracellular] ⇌ acetamide [cytoplasm] | several | - | - | -
r1915: Sucrose transporter | Sucrose (extracellular) [extracellular] ⇌ Sucrose [cytoplasm] | several | - | 1209042 or 1145067 or 1164602 or 1164747 or 1215971 | -
r1917: Cyanide transport | Cyanide [extracellular] ⇌ Cyanide [cytoplasm] | several | - | - | -
r1920: Phenylacetonitrile transport | Phenylacetonitrile [extracellular] ⇌ Phenylacetonitrile [cytoplasm] | several | - | - | -
r1922: Mandelonitrile transport | (R)-Mandelonitrile [extracellular] ⇌ (R)-Mandelonitrile [cytoplasm] | several | - | - | -
r1925: (S)-Mandelonitrile transport | (S)-Mandelonitrile [extracellular] ⇌ (S)-Mandelonitrile [cytoplasm] | several | - | - | -
r1967: Malformin A1 transport | Malformin A1 (cyclo-D-Cys-D-Cys-L-Val-D-Leu-L-Ile) [cytoplasm] → Malformin A1 (cyclo-D-Cys-D-Cys-L-Val-D-Leu-L-Ile) [extracellular] | several | - | - | -
r1968: Malformin A2 transport | Malformin A2 (cyclo-D-Cys-D-Cys-L-Val-D-Leu-L-Val) [cytoplasm] → Malformin A2 (cyclo-D-Cys-D-Cys-L-Val-D-Leu-L-Val) [extracellular] | several | - | - | -
r1969: Malformin A4 transport | Malformin A4 (cyclo-D-Cys-D-Cys-L-Val-D-Ile-L-Val) [cytoplasm] → Malformin A4 (cyclo-D-Cys-D-Cys-L-Val-D-Ile-L-Val) [extracellular] | several | - | - | -
r1970: Malformin B1a transport | Malformin B1a (cyclo-D-Cys-D-Cys-L-Val-D-Leu-L-allo-Ile) [cytoplasm] → Malformin B1a (cyclo-D-Cys-D-Cys-L-Val-D-Leu-L-allo-Ile) [extracellular] | several | - | - | -
r1971: Malformin B2 transport | Malformin B2 (cyclo-D-Cys-D-Cys-L-Val-D-Val-L-Leu) [cytoplasm] → Malformin B2 (cyclo-D-Cys-D-Cys-L-Val-D-Val-L-Leu) [extracellular] | several | - | - | -
r1972: Malformin B3 transport | Malformin B3 (cyclo-D-Cys-D-Cys-L-Val-D-Ile-L-Leu) [cytoplasm] → Malformin B3 (cyclo-D-Cys-D-Cys-L-Val-D-Ile-L-Leu) [extracellular] | several | - | - | -
r1973: Malformin B4 transport | Malformin B4 (cyclo-D-Cys-D-Cys-L-Val-D-Ile-L-Ile) [cytoplasm] → Malformin B4 (cyclo-D-Cys-D-Cys-L-Val-D-Ile-L-Ile) [extracellular] | several | - | - | -
r1974: Malformin B5 transport | Malformin B5 (cyclo-D-Cys-D-Cys-L-Val-D-Val-L-Ile) [cytoplasm] → Malformin B5 (cyclo-D-Cys-D-Cys-L-Val-D-Val-L-Ile) [extracellular] | several | - | - | -
r1975: Malformin C transport | Malformin C; Malformin B1B; Malformin A3 (cyclo-D-Cys-D-Cys-L-Val-D-Leu-L-Leu) [cytoplasm] → Malformin C; Malformin B1B; Malformin A3 (cyclo-D-Cys-D-Cys-L-Val-D-Leu-L-Leu) [extracellular] | several | - | - | -
r1976: Yanuthone D transport | Yanuthone D [cytoplasm] → Yanuthone D [extracellular] | several | - | - | -
r1977: Yanuthone E transport | Yanuthone E [cytoplasm] → Yanuthone E [extracellular] | several | - | - | -
r1978: Yanuthone X1 transport | Yanuthone X1 [cytoplasm] → Yanuthone X1 [extracellular] | several | - | - | -
r1979: Yanuthone X2 transport | Yanuthone X2 [cytoplasm] → Yanuthone X2 [extracellular] | several | - | - | -
r1980: Yanuthone M transport | Yanuthone M [cytoplasm] → Yanuthone M [extracellular] | several | - | - | -
r1981: Yanuthone L transport | Yanuthone L [cytoplasm] → Yanuthone L [extracellular] | several | - | - | -
r1982: Yanuthone K transport | Yanuthone K [cytoplasm] → Yanuthone K [extracellular] | several | - | - | -
r1983: Yanuthone J transport | Yanuthone J [cytoplasm] → Yanuthone J [extracellular] | several | - | - | -
r1984: m-Cresol transport | m-Cresol [extracellular] ⇌ m-Cresol [cytoplasm] | several | - | - | -
r1985: Toluquinol transport | Toluquinol [extracellular] ⇌ Toluquinol [cytoplasm] | several | - | - | -
r1986: 7-deacetoxyyanuthone A transport | 7-deacetoxyyanuthone A [cytoplasm] ⇌ 7-deacetoxyyanuthone A [extracellular] | several | - | - | -
r1987: Yanuthone F transport | Yanuthone F [cytoplasm] ⇌ Yanuthone F [extracellular] | several | - | - | -
r1988: Yanuthone G transport | Yanuthone G [cytoplasm] ⇌ Yanuthone G [extracellular] | several | - | - | -
r1989: 22-deacetylyanuthone A transport | 22-deacetylyanuthone A [cytoplasm] ⇌ 22-deacetylyanuthone A [extracellular] | several | - | - | -
r1990: Yanuthone H transport | Yanuthone H [cytoplasm] ⇌ Yanuthone H [extracellular] | several | - | - | -
r1991: Yanuthone I transport | Yanuthone I [cytoplasm] ⇌ Yanuthone I [extracellular] | several | - | - | -
r1992: Azanigerone A transport | Azanigerone A [cytoplasm] ⇌ Azanigerone A [extracellular] | several | - | - | -
r1993: Azanigerone E transport | Azanigerone E [cytoplasm] ⇌ Azanigerone E [extracellular] | several | - | - | -
r1994: Azanigerone F transport | Azanigerone F [cytoplasm] ⇌ Azanigerone F [extracellular] | several | - | - | -
r1995: FK17-P2a transport | FK17-P2a [cytoplasm] ⇌ FK17-P2a [extracellular] | several | - | - | -
r2011: 5-aminolevulinic acid transport | 5-aminolevulinic acid [extracellular] ⇌ 5-aminolevulinic acid [cytoplasm] | several | - | - | -
r2012: 5-aminolevulinic acid transport | 5-aminolevulinic acid [cytoplasm] ⇌ 5-aminolevulinic acid [mitochondria] | several | - | - | -
r2020: Coproporphyrinogen III transport | Coproporphyrinogen III [cytoplasm] ⇌ Coproporphyrinogen III [mitochondria] | several | - | - | -
r2023: Fe2+ transport | Fe2+ [cytoplasm] ⇌ Fe2+ [mitochondria] | several | - | 1148640 | -
r2025: Heme transport | Heme b [mitochondria] ⇌ Heme b [cytoplasm] | several | - | - | -
r2027: FE3e uptake | Fe3+ [extracellular] ⇌ Fe3+ [cytoplasm] | several | - | 1142798 | -
r2701: Iron transporter | Fe3+ [cytoplasm] ⇌ Fe3+ [vacuole] | several | - | 1182474 | -
r2035: Deferrocoprogen B export | Coprogen B without iron bound [cytoplasm] → Coprogen B without iron bound [extracellular] | several | - | 1109981 | -
r2036: Iron bound coprogen B import | Coprogen B with iron bound [extracellular] → Coprogen B with iron bound [cytoplasm] | several | - | 1146377 | -
r2038: Taurine transport | Taurine [extracellular] ⇌ Taurine [cytoplasm] | several | - | - | -
r2042: NADH transport into mitochondria | NADH [cytoplasm] → NADH (mitochondrial) [mitochondria] | several | - | - | -
r2045: Manganese transport | Manganese [extracellular] ⇌ Manganese [cytoplasm] | several | - | - | -
r2053: 4-hydroxy benzoic acid transport | 4-Hydroxybenzoic acid [extracellular] ⇌ 4-Hydroxybenzoic acid [cytoplasm] | several | - | - | -
r2054: Catechol transport | Catechol [extracellular] ⇌ Catechol [cytoplasm] | several | - | - | -
r2076: Orcinol transport | Orcinol [extracellular] ⇌ Orcinol [cytoplasm] | several | - | - | -
r2083: Pyrogallol transport | pyrogallol [extracellular] ⇌ pyrogallol [cytoplasm] | several | - | - | -
r2095: Gallic acid transport | Gallic acid [extracellular] ⇌ Gallic acid [cytoplasm] | several | - | - | -
r2107: D-phenylalanine transport | D-Phenylalanine [extracellular] ⇌ D-Phenylalanine [cytoplasm] | several | - | - | -
r2110: Funalenone transport | Funalenone [cytoplasm] → Funalenone [extracellular] | several | - | - | -
r2113: Putrescine transport | Putrescine [extracellular] ⇌ Putrescine [cytoplasm] | several | - | - | -
r2114: Agmatine transport | Agmatine [extracellular] ⇌ Agmatine [cytoplasm] | several | - | - | -
r2118: Methylamine transport | Methylamine [extracellular] ⇌ Methylamine [cytoplasm] | several | - | - | -
r2120: n-hexylamine transport | n-hexylamine [extracellular] ⇌ n-hexylamine [cytoplasm] | several | - | - | -
r2130: pimelic acid transport | Pimelic acid [extracellular] ⇌ Pimelic acid [cytoplasm] | several | - | - | -
r2318: Pimelic acid transport | Pimelic acid [cytoplasm] ⇌ Pimelic acid [peroxisome] | several | - | - | -
r2132: Mevalonate transport | (R)-Mevalonate [cytoplasm] ⇌ (R)-Mevalonate [peroxisome] | several | - | - | -
r2133: N5DHMVLN5HORNp transport | N(5)-anhydromevalonyl-N(5)-hydroxy-L-ornithine [peroxisome] ⇌ N(5)-anhydromevalonyl-N(5)-hydroxy-L-ornithine [cytoplasm] | several | - | - | -
r2134: CoA transport | CoA [cytoplasm] ⇌ CoA [peroxisome] | several | - | - | -
r2135: Water transport | H2O [cytoplasm] ⇌ H2O [peroxisome] | several | - | - | -
r2136: PPi transport | Pyrophosphate [peroxisome] ⇌ Pyrophosphate [cytoplasm] | several | - | - | -
r2137: ATP transport | ATP [cytoplasm] ⇌ ATP [peroxisome] | several | - | - | -
r2138: AMP transport | AMP [cytoplasm] ⇌ AMP [peroxisome] | several | - | - | -
r2139: N5HORN transport | N5-hydroxy-L-ornithine [peroxisome] ⇌ N5-hydroxy-L-ornithine [cytoplasm] | several | - | - | -
r2141: Sulfur transport | Sulfur [cytoplasm] ⇌ Sulfur [mitochondria] | several | - | - | -
r2171: Galactaric acid transport | galactaric acid [extracellular] ⇌ galactaric acid [cytoplasm] | several | - | - | -
r2175: Arsenite efflux pump | Arsenous acid [cytoplasm] → Arsenous acid [extracellular] | several | - | AcrA | -
r2189: Uric acid transport | Uric acid [extracellular] ⇌ Uric acid [cytoplasm] | several | - | 1157988 or 1151951 | -
r2312 | Oxygen [cytoplasm] ⇌ Oxygen [peroxisome] | several | - | - | -
r2316: KAPA transport | 8-Amino-7-oxononanoate; KAPA [peroxisome] ⇌ 8-Amino-7-oxononanoate; KAPA [mitochondria] | several | - | - | -
r2317: SAM transport | S-Adenosyl-L-methionine [cytoplasm] ⇌ S-Adenosyl-L-methionine [mitochondria] | several | - | 177364 | -
r2319: Unknown transport | 6-Carboxyhexanoyl-CoA [cytoplasm] + CoA [peroxisome] ⇌ 6-Carboxyhexanoyl-CoA [peroxisome] + CoA [cytoplasm] | several | - | - | -
r2321: TPP transport | Thiamin pyrophosphate [cytoplasm] ⇌ Thiamin pyrophosphate [mitochondria] | several | - | tpc1 | -
r2332: Molybdenum transport | Molybdän [extracellular] ⇌ Molybdän [cytoplasm] | several | - | - | -
r2333: CTP transport | CTP [cytoplasm] ⇌ CTP [mitochondria] | several | - | 1115775 | -
r2334: UTP transport | UTP [cytoplasm] ⇌ UTP [mitochondria] | several | - | 1115775 | -
r2335: GTP/GDP transport | GDP (mitochondrial) [mitochondria] + GTP [cytoplasm] ⇌ GDP [cytoplasm] + GTP (mitochondrial) [mitochondria] | several | - | 1144603 | -
r2336: Biotin transport | Biotin [extracellular] ⇌ Biotin [cytoplasm] | several | - | - | -
r2345: 3-demethylubiquinol-9 methylase | 3-demethylubiquinol-9 [cytoplasm] + S-Adenosyl-L-methionine [cytoplasm] → 2 Intracellular protons [cytoplasm] + Ubiquinone (mitochondrial) [mitochondria] + S-Adenosyl-L-homocysteine [cytoplasm] | several | 2.1.1.64 | 1222713 and 1112735 | -
r2349: Thiamin transport | Thiamine [extracellular] ⇌ Thiamine [cytoplasm] | several | - | - | -
r2353: Propionamide transport | Propionamide [extracellular] ⇌ Propionamide [cytoplasm] | several | - | - | -
r2355: Kotanin transport | (+)-kotanin [cytoplasm] ⇌ (+)-kotanin [extracellular] | several | - | - | -
r2357: Cyanate transport | Cyanate [extracellular] ⇌ Cyanate [cytoplasm] | several | - | - | -
r2361: Alkane sulfonate transport | Ethanesulfonic acid [extracellular] ⇌ Ethanesulfonic acid [cytoplasm] | several | - | - | -
r2362: Hydroquinone transport | Hydroquinone [extracellular] ⇌ Hydroquinone [cytoplasm] | several | - | - | -
r2367: Adenine Nucleotide Transporter | AMP [peroxisome] + ATP [cytoplasm] ⇌ AMP [cytoplasm] + ATP [peroxisome] | several | - | 1117326 | -
r2368: Coenzyme A transporter | CoA [cytoplasm] → CoA [mitochondria] | several | - | 1127066 | -
r2372: Phosphatidate transport | Phosphatidate used for cardiolipin [cytoplasm] ⇌ Phosphatidate used for cardiolipin [mitochondria] | several | - | 1186995 or 1159716 | -
r2376: Glutathione transport | Glutathione [cytoplasm] ⇌ Glutathione [mitochondria] | several | - | - | -
r2386: dCTP transport | dCTP [cytoplasm] ⇌ dCTP [mitochondria] | several | - | 1115775 | -
r2387: dUTP transport | dUTP [cytoplasm] ⇌ dUTP [mitochondria] | several | - | 1115775 | -
r2388: dTTP transport | dTTP [cytoplasm] ⇌ dTTP [mitochondria] | several | - | 1115775 | -
r2389: dGTP transport | dGTP [cytoplasm] ⇌ dGTP [mitochondria] | several | - | 1115775 | -
r2390: dATP transport | dATP [cytoplasm] ⇌ dATP [mitochondria] | several | - | tpc1 | -
r2610: D-Galactono-1,4-lactone | D-Galactono-1,4-lactone [extracellular] ⇌ D-Galactono-1,4-lactone [cytoplasm] | several | - | - | -
r2612: Formamide transport | Formamide [extracellular] ⇌ Formamide [cytoplasm] | several | - | - | -
r2613: Guanine transport | Guanine [extracellular] ⇌ Guanine [cytoplasm] | several | - | - | -
r2614: Guanosine transport | Guanosine [extracellular] ⇌ Guanosine [cytoplasm] | several | - | - | -
r2615: Inosine transport | Inosine [extracellular] ⇌ Inosine [cytoplasm] | several | - | - | -
r2616: Homoserine transport | L-Homoserine [extracellular] ⇌ L-Homoserine [cytoplasm] | several | - | - | -
r2619: Sebacic acid transport | Sebacic acid [extracellular] ⇌ Sebacic acid [cytoplasm] | several | - | - | -
r2620: Sebacic acid transport | Sebacic acid [peroxisome] ⇌ Sebacic acid [cytoplasm] | several | - | - | -
r2634: Nigragillin transport | Nigragillin [cytoplasm] ⇌ Nigragillin [extracellular] | several | - | - | -
r2635: Azanigerone B transport | Azanigerone B [cytoplasm] ⇌ Azanigerone B [extracellular] | several | - | - | -
r2636: Azanigerone C transport | Azanigerone C [cytoplasm] ⇌ Azanigerone C [extracellular] | several | - | - | -
r2637: Azanigerone D transport | Azanigerone D [cytoplasm] ⇌ Azanigerone D [extracellular] | several | - | - | -
r2638: Pyranonigrin A transport | Pyranonigrin A [cytoplasm] ⇌ Pyranonigrin A [extracellular] | several | - | - | -
r2639: Pyranonigrin J transport | Pyranonigrin J [cytoplasm] ⇌ Pyranonigrin J [extracellular] | several | - | - | -
r2640: Pyranonigrin I transport | Pyranonigrin I [cytoplasm] ⇌ Pyranonigrin I [extracellular] | several | - | - | -
r2641: Pyranonigrin H transport | Pyranonigrin H [cytoplasm] ⇌ Pyranonigrin H [extracellular] | several | - | - | -
r2642: Pyranonigrin K transport | Pyranonigrin K [cytoplasm] ⇌ Pyranonigrin K [extracellular] | several | - | - | -
r2643: Pyranonigrin E transport | Pyranonigrin E [cytoplasm] ⇌ Pyranonigrin E [extracellular] | several | - | - | -
r2644: Pyranonigrin G transport | Pyranonigrin G [cytoplasm] ⇌ Pyranonigrin G [extracellular] | several | - | - | -
r2650: trans-urocanic acid transport | trans-urocanic acid [cytoplasm] ⇌ trans-urocanic acid [extracellular] | several | - | - | -
r2651: L-cystine transport | Cystine [extracellular] ⇌ Cystine [cytoplasm] | several | - | - | -
r2659: Melzitose beta-glucosidase | 2 Water (extracellular) [extracellular] + Melezitose [extracellular] → 2 D-Glucose [cytoplasm] + D-Fructose (extracellular) [extracellular] | several | - | - | -
r1044a: Fructose transport | D-Fructose (extracellular) [extracellular] ⇌ D-Fructose [cytoplasm] | several | - | 197162 or XltE or 1142310 or 1128309 or 1159580 or RhtA or XltC or mstA or mstH or FSY1 or 1189554 or 210213 | -
r2662: 4-Guanidinobutanoate transport | 4-Guanidinobutanoate [extracellular] ⇌ 4-Guanidinobutanoate [cytoplasm] | several | - | - | -
r2663: N-Acetyl-D-glucosamine transport | N-Acetyl-D-glucosamine [extracellular] ⇌ N-Acetyl-D-glucosamine [cytoplasm] | several | - | - | -
r2664: Adenosine transporter | Adenosine [extracellular] ⇌ Adenosine [cytoplasm] | several | - | - | -
r2666: Carnitine transport reaction | Pentanoyl-carnitine [cytoplasm] + Carnitine [mitochondria] → Pentanoyl-carnitine [mitochondria] + Carnitine [cytoplasm] | several | - | - | -
r2669: TAN-1612 transport | TAN-1612 [cytoplasm] → TAN-1612 [extracellular] | several | - | adaE | -
r2676: Iron sulfur cluster transport (4Fe4S) | Iron-sulfur cluster (4F4S) [mitochondria] → Iron-sulfur cluster (4F4S) [cytoplasm] | several | - | 1130105 | -
r2677: Iron sulfur cluster transport (2Fe2S) | Iron-sulfur cluster (2F2S) [mitochondria] → Iron-sulfur cluster (2F2S) [cytoplasm] | several | - | 1130105 | -
r2678: Turanose transport | Turanose [extracellular] ⇌ Turanose [cytoplasm] | several | - | XltC or 128981 or 41698 or 1118535 or 1186901 | -
r2680: Melezitose transport | Melezitose [extracellular] ⇌ Melezitose [cytoplasm] | several | - | XltD or XltC or 41698 or 212511 or 1186901 | -
r2683: Homo-cis-aconitate transporter | (Z)-But-1-ene-1,2,4-tricarboxylate (mitochondrial) [mitochondria] ⇌ (Z)-But-1-ene-1,2,4-tricarboxylate [cytoplasm] | several | - | - | -
r2684: Homo-citrate transport | (R)-2-Hydroxybutane-1,2,4-tricarboxylate (mitochondrial) [mitochondria] ⇌ (R)-2-Hydroxybutane-1,2,4-tricarboxylate [cytoplasm] | several | - | - | -
r2685: Vanillyl alcohol transport | Vanillyl alcohol [extracellular] ⇌ Vanillyl alcohol [cytoplasm] | several | - | - | -
r2686: Vanillyl alcohol transport | Vanillyl alcohol [cytoplasm] ⇌ Vanillyl alcohol [peroxisome] | several | - | - | -
r2690: 4-aminobutanal transport | 4-aminobutanal [extracellular] ⇌ 4-aminobutanal [cytoplasm] | several | - | - | -
r2695: Zinc transporter | Zinc [extracellular] ⇌ Zinc [cytoplasm] | several | - | 1182057 or 1164321 or 1143611 | -
r2711: Triacetate lactone transport | Triacetate lactone [cytoplasm] ⇌ Triacetate lactone [extracellular] | several | - | - | -
r2712: Tetraacetic acid lactone transport | Tetraacetic acid lactone [cytoplasm] ⇌ Tetraacetic acid lactone [extracellular] | several | - | - | -
r2713: Rubrofusarin B transport | Rubrofusarin B [cytoplasm] ⇌ Rubrofusarin B [extracellular] | several | - | - | -
r2714: Nygerone A transport | nygerone A [cytoplasm] ⇌ nygerone A [extracellular] | several | - | - | -
r2715: 1,3,6,8-Tetrahydroxynaphthalene transport | 1,3,6,8-Tetrahydroxynaphthalene [cytoplasm] ⇌ 1,3,6,8-Tetrahydroxynaphthalene [extracellular] | several | - | - | -
r2716: Fonsecin transport | Fonsecin [cytoplasm] ⇌ Fonsecin [extracellular] | several | - | - | -
r2717: Recycled fonsecinone C transport | Recycled fonsecinone C [cytoplasm] → Recycled fonsecinone C [extracellular] | several | - | - | -
r2718: Fonsecinone C transport | Fonsecinone C [cytoplasm] ⇌ Fonsecinone C [extracellular] | several | - | - | -
r2719: Recycled fonsecinone B transport | Recycled fonsecinone B [cytoplasm] → Recycled fonsecinone B [extracellular] | several | - | - | -
r2803: Fonsecinone B transport | Fonsecinone B [cytoplasm] ⇌ Fonsecinone B [extracellular] | several | - | - | -
r2804: Fonsecinone A transport | Fonsecinone A [cytoplasm] ⇌ Fonsecinone A [extracellular] | several | - | - | -
r2805: Aurasperone A transport | Aurasperone A [cytoplasm] ⇌ Aurasperone A [extracellular] | several | - | - | -
r2806: Asperrubrol transport | Asperrubrol [cytoplasm] → Asperrubrol [extracellular] | several | - | - | -
r2807: Asperpyrone C transport | Asperpyrone C [cytoplasm] ⇌ Asperpyrone C [extracellular] | several | - | - | -
r2808: Asperpyrone B transport | Asperpyrone B [cytoplasm] ⇌ Asperpyrone B [extracellular] | several | - | - | -
r2809: Ochratoxin alpha transport | Ochratoxin alpha [cytoplasm] ⇌ Ochratoxin alpha [extracellular] | several | - | - | -
r2810: CO2 diffusion | CO2 [peroxisome] ⇌ CO2 [cytoplasm] | several | - | - | -
r2811: cVVFF transport | cyclo-(VVFF) [cytoplasm] ⇌ cyclo-(VVFF) [extracellular] | several | - | - | -
r2812: cVVFY transport | cyclo-(VVFY) [cytoplasm] ⇌ cyclo-(VVFY) [extracellular] | several | - | - | -
r2814: Isethionic acid transport | Isethionic acid [cytoplasm] ⇌ Isethionic acid [extracellular] | several | - | - | -
r2815: Demethyl agglomerin F transport | Demethyl agglomerin F [cytoplasm] ⇌ Demethyl agglomerin F [extracellular] | several | - | - | -
r2816: Arsenic acid transport | Arsenic acid [extracellular] ⇌ Arsenic acid [cytoplasm] | several | - | - | -
r2817: alpha-Aminopropiononitrile transport | alpha-Aminopropiononitrile [cytoplasm] ⇌ alpha-Aminopropiononitrile [extracellular] | several | - | - | -
r2818: Ferrichrome export | Ferrichrome (no iron bound); Deferrichrome [cytoplasm] → Ferrichrome (no iron bound); Deferrichrome [extracellular] | several | - | - | -
r2819: Ferrichrome import | Ferrichrome (iron bound) [extracellular] → Ferrichrome (iron bound) [cytoplasm] | several | - | - | -
r2822: beta-D-Fructose | beta-D-Fructose [extracellular] ⇌ beta-D-Fructose [cytoplasm] | several | - | - | -
r2823: beta-D-Galactose transport | beta-D-Galactose [extracellular] ⇌ beta-D-Galactose [cytoplasm] | several | - | - | -
r2824: beta-L-Arabinose transport | beta-L-Arabinose [extracellular] → beta-L-Arabinose [cytoplasm] | several | - | - | -
r2825: Heptanoate | Heptanoate [extracellular] ⇌ Heptanoate [cytoplasm] | several | - | - | -
r2629: Fatty acid transport | Heptanoate [cytoplasm] ⇌ Heptanoate [peroxisome] | several | - | - | -
r2831: 2-Oxoglutarate transporter | 2-Oxoglutarate [peroxisome] → 2-Oxoglutarate [cytoplasm] | several | - | - | -
r2833: Glyoxylate transporter | Glyoxylate [cytoplasm] → Glyoxylate [peroxisome] | several | - | - | -
r2839: 3-Indoleacetonitrile | 3-Indoleacetonitrile [extracellular] ⇌ 3-Indoleacetonitrile [cytoplasm] | several | - | - | -
r2840: cis-3-hydroxy-L-proline transport | cis-3-hydroxy-L-proline [extracellular] ⇌ cis-3-hydroxy-L-proline [cytoplasm] | several | - | - | -
r2841: trans-3-hydroxy-L-proline transport | trans-3-hydroxy-L-proline [extracellular] ⇌ trans-3-hydroxy-L-proline [cytoplasm] | several | - | - | -
r2843: 2-Oxobutanoate transport | 2-Oxobutanoate [extracellular] ⇌ 2-Oxobutanoate [cytoplasm] | several | - | - | -
r2844: Methanethiol transport | Methanethiol [extracellular] ⇌ Methanethiol [cytoplasm] | several | - | - | -
r2846: Methionine S-oxide transport | Methionine S-oxide [extracellular] ⇌ Methionine S-oxide [cytoplasm] | several | - | - | -
r2848: 2,4-dihydroxy-3,5,6-trimethylbenzaldehyde | 2,4-dihydroxy-3,5,6-trimethylbenzaldehyde [cytoplasm] ⇌ 2,4-dihydroxy-3,5,6-trimethylbenzaldehyde [extracellular] | several | - | - | -
r1088 | Sulfite (extracellular) [extracellular] ⇌ Sulfite [cytoplasm] | several | - | - | -
r2652: Sulphite efflux pump | Sulfite [cytoplasm] → Sulfite (extracellular) [extracellular] | several | - | 1118883 | -
r2688: Copper transporter | Copper [extracellular] ⇌ Copper [cytoplasm] | several | - | 42165 or 1174516 | -
r2689: Copper exporter | ATP [cytoplasm] + Copper [cytoplasm] + H2O [cytoplasm] → ADP [cytoplasm] + Copper [extracellular] + Orthophosphate [cytoplasm] | several | - | 1171683 or 1106895 | -